AGORA2 Shigella flexneri 4343 70: Thiamine metabolism
Organism: Shigella flexneri 4343 70
11 reactions and 11 genes.

- 5-amino-1-(5-phospho-D-ribosyl)imidazole + H2O -> 4-Amino-5-hydroxymethyl-2-methylpyrimidine + glycolaldehyde + 0.5 O2 + phosphate in the cytosol. 4-amino-5-hydroxymethyl-2-methylpyrimidine synthetase, encoded by SF434370_RS03975. MetaNetX MNXR80464.
- 5-amino-1-(5-phospho-D-ribosyl)imidazole + H2O + NAD+ -> 4-Amino-2-methyl-5-phosphomethylpyrimidine + 2 Formate + 3 H+ + NADH in the cytosol. 4-amino-2-methyl-5-phosphomethylpyrimidine synthetase, no gene assigned. MetaNetX MNXR68362.
- 4-Amino-2-methyl-5-phosphomethylpyrimidine + ATP -> 2-Methyl-4-amino-5-hydroxymethylpyrimidine diphosphate + ADP in the cytosol. phosphomethylpyrimidine kinase (EC 2.7.4.7), no gene assigned. MetaNetX MNXR69768.
- 2-Methyl-4-amino-5-hydroxymethylpyrimidine diphosphate + 4-Methyl-5-(2-phosphoethyl)-thiazole + H+ -> Diphosphate + Thiamin monophosphate in the cytosol. thiamine-phosphate diphosphorylase (EC 2.5.1.3), encoded by SF434370_RS03970. MetaNetX MNXR55960.
- ATP + Thiamin monophosphate -> ADP + Thiamine diphosphate in the cytosol. thiamine-phosphate kinase (EC 2.7.4.16), encoded by SF434370_RS16705.
- 2-Methyl-4-amino-5-hydroxymethylpyrimidine diphosphate + 4-Methyl-5-[2-(phosphonooxy)ethyl]-1,3-thiazole-2-carboxylate + 2 H+ <-> CO2 + Diphosphate + Thiamin monophosphate in the cytosol. Thiamine-phosphate diphosphorylase, encoded by 766160.3.3726_5.peg.
- 5-amino-1-(5-phospho-D-ribosyl)imidazole + S-Adenosyl-L-methionine -> 4-Amino-2-methyl-5-phosphomethylpyrimidine + carbon monoxide + 5-Deoxyadenosine + Formate + 2 H+ + L-methionine in the cytosol. 4-amino-2-methyl-5-phosphomethylpyrimidine synthetase, encoded by 766160.3.3725_16.peg.
- Adenylyl-[ThiS protein] + S-sulfanylcysteine-[IscS protein] + NADPH <-> AMP + HS-[IscS protein] + NADP+ + Thiocarboxy-[ThiS protein] in the cytosol. tRNA uracil 4-sulfurtransferase, encoded by 766160.3.547_15.peg.
- 1-deoxy-D-xylulose 5-phosphate + Iminoglycine + Thiocarboxy-[ThiS protein] <-> 2-[(2R,5Z)-2-Carboxy-4-methylthiazol-5(2H)-ylidene]ethyl phosphate + 2 H2O + H+ + [ThiS protein] in the cytosol. Thiazole synthase, encoded by 766160.3.3729.peg.
- ATP + L-cysteine + 1-deoxy-D-xylulose 5-phosphate + L-tyrosine -> 4-Hydroxy-benzyl alcohol + 4-Methyl-5-(2-phosphoethyl)-thiazole + L-alanine + AMP + CO2 + H2O + H+ + Diphosphate in the cytosol. thiazole phosphate synthesis, encoded by SF434370_RS03955 and unknown gene and SF434370_RS03965 and unknown gene and SF434370_RS03960 and unknown gene. MetaNetX MNXR69971.
- ATP + Thiamin -> ADP + H+ + Thiamin monophosphate in the cytosol. thiamine kinase (EC 2.7.1.89), encoded by SF434370_RS13195.